phosphopantothenate biosynthesis I in an organism or community that the file does not name
Subsystem of GCA_001077535.2 (dienerlab/2026_strain_course), a genome-scale metabolic model of an organism or community that the file does not name. It holds 6 reactions and 3 genes.

1. 2-dehydropantoate formaldehyde-lyase (3-methyl-2-oxobutanoate-forming) (rxn00905_c0), EC 2.1.2.11
   Formaldehyde + 3-Methyl-2-oxobutanoate -> 2-Dehydropantoate  (cytosol)
   Genes: CP011968_1_1452

2. 5,10-Methylenetetrahydrofolate:3-methyl-2-oxobutanoate hydroxymethyltransferase (rxn00912_c0), EC 2.1.2.11
   H2O + 5-10-Methylenetetrahydrofolate + 3-Methyl-2-oxobutanoate <-> Tetrahydrofolate + 2-Dehydropantoate  (cytosol)
   Genes: CP011968_1_1452

3. (R)-Pantoate:beta-alanine ligase (AMP-forming) (rxn01791_c0), EC 6.3.2.1
   ATP + beta-Alanine + Pantoate -> PPi + 2 H+ + AMP + PAN  (cytosol)
   Genes: CP011968_1_1451

4. ATP:pantothenate 4'-phosphotransferase (rxn12510_c0), EC 2.7.1.33
   ATP + PAN -> H+ + ADP + 4-phosphopantothenate  (cytosol)
   Genes: CP011968_1_3481

5. ATP:pantothenate 4'-phosphotransferase (rxn02128_c0), EC 2.7.1.33
   ATP + Pantetheine -> H+ + ADP + Phosphopantetheine  (cytosol)
   Genes: CP011968_1_3481

6. ATP:pantothenate 4'-phosphotransferase (rxn03047_c0), EC 2.7.1.33
   ATP + N-Pantothenoylcysteine -> H+ + ADP + (R)-4'-Phosphopantothenoyl-L-cysteine  (cytosol)
   Genes: CP011968_1_3481

Genes: CP011968_1_1452, CP011968_1_1451, CP011968_1_3481